A KEGG organism pathway
Organism: Moraxella sp. K23 (Prokaryotes > Bacteria > other Gammaproteobacteria > Moraxella)
Derived from the reference map by orthology, which does not show that the pathway is active here.
Only part of this genome's gene assignments is listed here.

[Reactions]
- L-Methionine => S-Adenosyl-L-methionine. Orthophosphate + Diphosphate + S-Adenosyl-L-methionine <=> ATP + L-Methionine + H2O (R00177, EC 2.5.1.6). Catalysed by S-adenosylmethionine synthetase: metK (MOXK23_07440).
- 3-Dehydroshikimate => 3,5-Dehydroshikimate. 3-Dehydroshikimate + NADP+ <=> 3,5-Dehydroshikimate + NADPH + H+ (R12885, EC 1.1.1.25). Catalysed by shikimate dehydrogenase: aroE (MOXK23_16410).

The pathway described above: Biosynthesis of various plant secondary metabolites - Moraxella sp. K23
KEGG pathway morx00999
Class: Metabolism > Biosynthesis of other secondary metabolites
